380_genome (pavan-kumar-s/community_modelling): coenzyme M biosynthesis II
Organism: an organism or community that the file does not name
7 reactions and 4 genes.

1. L-Aspartate:2-oxoglutarate aminotransferase (rxn00260_c0), EC 2.6.1.1
   2-Oxoglutarate + L-Aspartate <-> L-Glutamate + Oxaloacetate  (cytosol)
   Genes: NODE_11_50737_51885 or NODE_2_281645_282715 or NODE_7_64082_65254
   KEGG R00355; MetaNetX MNXR96079

2. L-Phenylalanine:2-oxoglutarate aminotransferase (rxn00493_c0), EC 2.6.1.1, 2.6.1.57, 2.6.1.27
   2-Oxoglutarate + L-Phenylalanine <-> L-Glutamate + Phenylpyruvate  (cytosol)
   Genes: NODE_11_50737_51885 or NODE_2_281645_282715 or NODE_4_126743_127900 or NODE_7_64082_65254
   MetaNetX MNXR102631

3. L-Tyrosine:2-oxoglutarate aminotransferase (rxn00527_c0), EC 2.6.1.1
   2-Oxoglutarate + L-Tyrosine <-> L-Glutamate + p-hydroxyphenylpyruvate  (cytosol)
   Genes: NODE_11_50737_51885 or NODE_2_281645_282715 or NODE_4_126743_127900 or NODE_7_64082_65254
   KEGG R00734; MetaNetX MNXR105000

4. L-Cysteine:2-oxoglutarate aminotransferase (rxn00647_c0), EC 2.6.1.1
   2-Oxoglutarate + L-Cysteine <-> L-Glutamate + Mercaptopyruvate  (cytosol)
   Genes: NODE_11_50737_51885 or NODE_2_281645_282715 or NODE_7_64082_65254
   KEGG R00895, R00896; MetaNetX MNXR96990

5. L-Cysteate:2-oxoglutarate aminotransferase (rxn01757_c0), EC 2.6.1.1
   2-Oxoglutarate + L-Cysteate <-> L-Glutamate + 3-Sulfopyruvate  (cytosol)
   Genes: NODE_11_50737_51885 or NODE_2_281645_282715 or NODE_7_64082_65254
   KEGG R02433; MetaNetX MNXR95161

6. 3-Sulfino-L-alanine:2-oxoglutarate aminotransferase (rxn01906_c0), EC 2.6.1.1
   2-Oxoglutarate + 3-Sulfinoalanine <-> L-Glutamate + 3-Sulfinopyruvate  (cytosol)
   Genes: NODE_11_50737_51885 or NODE_2_281645_282715 or NODE_7_64082_65254
   KEGG R02619; MetaNetX MNXR107620

7. L-erythro-4-Hydroxyglutamate:2-oxoglutarate aminotransferase (rxn15507_c0), EC 2.6.1.1
   2-Oxoglutarate + (2S,4R)-2-amino-4-hydroxypentanedioate <-> L-Glutamate + (2R)-2-hydroxy-4-oxopentanedioate  (cytosol)
   Genes: NODE_11_50737_51885 or NODE_2_281645_282715 or NODE_7_64082_65254